Pathway: Two-component system - Pseudomonas aeruginosa B136-33
KEGG pathway psg02020
Organism: Pseudomonas aeruginosa B136-33 (Prokaryotes > Bacteria > other Gammaproteobacteria > Pseudomonas)
The steps and any description are KEGG's general ones. This genome's genes are matched to them by orthology.
Class: Environmental Information Processing > Signal transduction

Two-component signal transduction systems enable bacteria to sense, respond, and adapt to changes in their environment or in their intracellular state. Each two-component system consists of a sensor protein-histidine kinase (HK) and a response regulator (RR). In the prototypical two-component pathway, the sensor HK phosphorylates its own conserved His residue in response to a signal(s) in the environment. Subsequently, the phosphoryl group of HK is transferred onto a specific Asp residue on the RR. The activated RR can then effect changes in cellular physiology, often by regulating gene expression. Two-component pathways thus often enable cells to sense and respond to stimuli by inducing changes in transcription.

## Interactions and regulation (reference wiring, genes placed by orthology)
- Orthophosphate is linked to G655_28205 [phoR] (relation type not given).
- G655_28205 [phoR] activates G655_28200 [phoB] by phosphorylation.
- G655_28200 [phoB] induces expression of G655_08295 [ALP].
- Magnesium cation is linked to G655_19350 [phoQ] (relation type not given).
- G655_19350 [phoQ] activates G655_19355 [phoP] by phosphorylation.
- G655_19355 [phoP] induces expression of G655_00955 [phoN].
- Polymyxin B is linked to G655_19350 [phoQ] (relation type not given).
- Potassium cation is linked to G655_27370 [envZ] (relation type not given).
- G655_27370 [envZ] activates ompR by phosphorylation.
- G655_19460 [rstB] activates G655_19465 [rstA] by phosphorylation.
- G655_02350 [creC] activates G655_02345 [creB] by phosphorylation.
- G655_08815 [cpxR] induces expression of G655_21535 [degP].
- Copper is linked to G655_10820 [cusS] group (G655_10820 [cusS], G655_12405 [cusS], G655_18025 [cusS], G655_25770 [cusS]) (relation type not given).
- G655_10820 [cusS] group activates G655_10825 [cusR] group (G655_10825 [cusR], G655_12410 [cusR], G655_18030 [cusR], G655_25765 [cusR]) by phosphorylation.
- G655_10825 [cusR] group induces expression of G655_03810 [cusC], G655_03795 [cusF], G655_03805 [cusB] and G655_03800 [cusA].
- L-Noradrenaline/L-Adrenaline activates G655_12630 [qseC]/G655_23825 [qseC]/G655_25165 [qseC].
- G655_12630 [qseC]/G655_23825 [qseC]/G655_25165 [qseC] activates G655_12635 [qseB]/G655_23820 [qseB]/G655_25160 [qseB] by phosphorylation.
- G655_12635 [qseB]/G655_23820 [qseB]/G655_25160 [qseB] induces expression of G655_19795 [fliC], fliA and motC/G655_26115 [motA].
- Potassium cation activates G655_17030 [kdpD].
- G655_17030 [kdpD] activates G655_17025 [kdpE] by phosphorylation.
- L-Noradrenaline/L-Adrenaline is linked to G655_12630 [qseC]/G655_23825 [qseC]/G655_25165 [qseC] (relation type not given).

## Genes
- G655_28205: two-component sensor PhoR [K07636; EC 2.7.13.3]
- G655_28200: two-component response regulator PhoB [K07657]
- G655_08295: alkaline phosphatase [K01077; EC 3.1.3.1]
- G655_05145: alkaline phosphatase [K01113; EC 3.1.3.1]
- [EC:3.1.3.1]
- G655_12280: hypothetical protein [K02040]
- G655_28245: phosphate binding protein [K02040]
- G655_19350: two-component sensor PhoQ [K07637; EC 2.7.13.3]
- G655_19355: two-component response regulator PhoP [K07660]
- G655_00955: putative acid phosphatase [K09474; EC 3.1.3.2]
- G655_27370: two-component sensor EnvZ [K07638; EC 2.7.13.3]
- ompR (G655_27375): osmolarity response regulator [K07659]
- G655_08815: two-component response regulator [K07662]
- G655_19460: two-component sensor [K07639; EC 2.7.13.3]
- G655_19465: two-component response regulator [K07661]
- G655_21535: serine protease MucD [K04771; EC 3.4.21.107]
- G655_02350: sensory histidine kinase CreC [K07641; EC 2.7.13.3]
- G655_02345: DNA-binding response regulator CreB [K07663]
- G655_12380: RND efflux membrane fusion protein [K07799]
- G655_12385: Resistance-Nodulation-Cell Division (RND) efflux transporter [K07788]
- G655_12390: efflux transporter [K07789]
- G655_07040: UDP-4-amino-4-deoxy-L-arabinose--oxoglutarate aminotransferase [K07806; EC 2.6.1.87]
- G655_10820: putative two-component sensor [K07644; EC 2.7.13.3]
- G655_12405: putative two-component sensor [K07644; EC 2.7.13.3]
- G655_18025: putative two-component sensor [K07644; EC 2.7.13.3]
- G655_25770: two-component sensor [K07644; EC 2.7.13.3]
- G655_10825: two-component response regulator, CopR [K07665]
- G655_12410: two-component response regulator [K07665]
- G655_18030: two-component response regulator [K07665]
- G655_25765: two-component response regulator [K07665]
- G655_03810: CzcC family heavy metal RND efflux outer membrane protein [K07796]
- G655_03795: hypothetical protein [K07810]
- G655_03805: CzcB family heavy metal RND efflux membrane fusion protein [K07798]
- G655_03800: CzcA family heavy metal efflux protein [K07787]
- G655_12630: two-component sensor [K07645; EC 2.7.13.3]
- G655_23825: integral membrane sensor signal transduction histidine kinase [K07645; EC 2.7.13.3]
- G655_25165: PmrB: two-component regulator system signal sensor kinase PmrB [K07645; EC 2.7.13.3]
- G655_12635: two-component response regulator [K07666]
- G655_23820: two component transcriptional regulator [K07666]
- G655_25160: two-component response regulator [K07666]
- G655_19795: A-type flagellin [K02406]
- fliA (G655_17940): flagellar biosynthesis sigma factor [K02405]
- motC (G655_17915): flagellar motor protein [K02556]
- G655_26115: flagellar motor protein MotA [K02556]
- G655_17030: two-component sensor [K07646; EC 2.7.13.3]
- G655_17025: two-component response regulator [K07667]
- G655_17045: potassium-transporting ATPase subunit
- G655_17040: potassium-transporting ATPase subunit
- G655_17035: potassium-transporting ATPase subunit
